Streptomycin biosynthesis in Bifidobacteriaceae bacterium NR017
Subsystem of 2021361.5 (emmamglass/bacterialvaginosis_interactions), a genome-scale metabolic model of Bifidobacteriaceae bacterium NR017. It holds 3 reactions and 3 genes.
The model file names no subsystems; reactions are grouped by the subsystem or pathway that their identifiers have in BiGG, VMH, KEGG or MetaCyc, so a group may be only a fragment of its pathway.
Identifiers like gva:HMPREF0424_1177 are KEGG genes, often of other species, which seem to stand in for this genome's matching genes.

1. Dtdp-Glucose 4,6-Dehydratase, EC 4.2.1.46
   dTDPglucose => dTDP-4-oxo-6-deoxy-D-glucose + H2O  (cytosol)
   Genes: gva:HMPREF0424_1177

2. 1D-myo-inositol-3-phosphate lyase (isomerizing), EC 5.5.1.4
   6-O-phosphonato-alpha-D-glucopyranose => Inositol 3-phosphate  (cytosol)
   Genes: gva:HMPREF0424_1276

3. Myo-Inositol-1(Or 4)-Monophosphatase, EC 3.1.3.25
   H2O + Inositol 3-phosphate => Phosphate + L-Inositol  (cytosol)
   Genes: gva:HMPREF0424_0896